Glutamate metabolism in Limosilactobacillus reuteri MM4-1A
Subsystem of Lactobacillus_reuteri_MM4_1A_ (opencobra/cobratoolbox), a genome-scale metabolic model of Limosilactobacillus reuteri MM4-1A. It holds 4 reactions and 3 genes.

- D-Glutamate <=> L-glutamate(1-) in the cytosol. glutamate racemase (EC 5.1.1.3), encoded by 548485.3.peg.539.
- ATP + L-glutamate(1-) + Ammonium => ADP + L-glutamine + H+ + phosphate in the cytosol. Glutamine Synthetase (EC 6.3.1.2), encoded by 548485.3.peg.1484.
- L-glutamine + H2O => L-glutamate(1-) + Ammonium in the cytosol. glutaminase (EC 1.4.1.13, 1.4.7.1, 3.5.1.2), encoded by 548485.3.peg.1431.
- L-glutamate(1-) + H2O + NADP+ <=> 2-Oxoglutarate + H+ + NADPH + Ammonium in the cytosol. glutamate dehydrogenase (NADP) (EC 1.4.1.13, 1.4.1.3, 1.4.1.4), no gene assigned.